Valine, leucine and isoleucine biosynthesis in Coprobacter secundus == Gabonia massiliensis (metagenomic species pangenome msp_0198)
Subsystem of Gut microbiome atlas model msp_0198, a genome-scale metabolic model of Coprobacter secundus == Gabonia massiliensis (metagenomic species pangenome msp_0198). It holds 14 reactions.
The model file names no subsystems; reactions are grouped by the subsystem or pathway that their identifiers have in BiGG, VMH, KEGG or MetaCyc, so a group may be only a fragment of its pathway.

- NADH + CO2 + 2-Oxobutyrate <=> NAD + D-erythro-3-Methylmalate in the cytosol. rxn00735 (EC 1.1.1.85), no gene assigned.
- H2O + Citraconate <=> D-erythro-3-Methylmalate in the cytosol. rxn02751, no gene assigned.
- Pyruvate + L-Valine <=> L-Alanine + 3-Methyl-2-oxobutanoate in the cytosol. L-Valine:pyruvate aminotransferase (EC 2.6.1.66), no gene assigned.
- H2O + Acetyl-CoA + 3-Methyl-2-oxobutanoate => CoA + H+ + 2-Isopropylmalate in the cytosol. 3-Carboxy-3-hydroxy-4-methylpentanoate 3-methyl-2-oxobutanoate-lyase (EC 2.3.3.13, 4.1.3.12), no gene assigned.
- 2-Isopropylmalate <=> H2O + 2-Isopropylmaleate in the cytosol. 2-Isopropylmalate hydro-lyase (EC 4.2.1.33), no gene assigned.
- 3-Isopropylmalate <=> H2O + 2-Isopropylmaleate in the cytosol. 3-Isopropylmalate hydro-lyase (EC 4.2.1.33), no gene assigned.
- NAD + 3-Isopropylmalate <=> NADH + H+ + 2-isopropyl-3-oxosuccinate in the cytosol. 3-Isopropylmalate:NAD+ oxidoreductase (EC 1.1.1.85), no gene assigned.
- NADPH + H+ + 2-Oxo-3-hydroxyisovalerate => NADP + 2,3-Dihydroxy-isovalerate in the cytosol. (R)-2,3-Dihydroxy-3-methylbutanoate:NADP+ oxidoreductase (EC 1.1.1.86), no gene assigned.
- H2O + Pyruvate + Acetyl-CoA => CoA + H+ + D-Citramalate in the cytosol. rxn05109 (EC 2.3.3.-, 2.3.1.182), no gene assigned.
- D-Citramalate <=> H2O + Citraconate in the cytosol. (R)-2-Methylmalate hydro-lyase (EC 4.2.1.35), no gene assigned.
- Pyruvate + H+ + 2-Oxobutyrate => CO2 + 2-Aceto-2-hydroxybutanoate in the cytosol. 2-aceto-2-hydroxybutanoate synthase (EC 4.1.3.18), no gene assigned.
- 2-Aceto-2-hydroxybutanoate <=> (R)-3-Hydroxy-3-methyl-2-oxopentanoate in the cytosol. (S)-2-Aceto-2-hydroxybutanoate:NADP+ oxidoreductase (isomerizing) (EC 1.1.1.86, 5.4.99.3), no gene assigned.
- NADPH + H+ + (R)-3-Hydroxy-3-methyl-2-oxopentanoate => NADP + 2,3-Dihydroxy-3-methylvalerate in the cytosol. (R)-2,3-Dihydroxy-3-methylpentanoate:NADP+ oxidoreductase (EC 1.1.1.86), no gene assigned.
- 2,3-Dihydroxy-3-methylvalerate => H2O + 3MOP in the cytosol. (R)-2,3-Dihydroxy-3-methylpentanoate hydro-lyase (EC 4.2.1.9), no gene assigned.